One subsystem of GCA_000026225.1 (dienerlab/2026_strain_course), a genome-scale metabolic model of an organism or community that the file does not name: 5 reactions and 3 genes.

reaction | equation | compartment | EC | gene rule | PMID
GTP 7,8-8,9-dihydrolase (diphosphate-forming) | 3 H2O + GTP → PPi + 3 H+ + Formate + 2,5-Diamino-6-(5'-phosphoribosylamino)-4-pyrimidineone | cytosol | 3.5.4.25 | CU928158_2_1582 | -
2-amino-4-hydroxy-6-(D-erythro-1,2,3-trihydroxypropyl)-7,8-dihydropteridine glycolaldehyde-lyase | Dihydroneopterin → Glycolaldehyde + 6-hydroxymethyl dihydropterin | cytosol | 4.1.2.25 | CU928158_2_2854 | -
ATP:2-amino-4-hydroxy-6-hydroxymethyl-7,8-dihydropteridine 6'-pyrophosphotransferase | ATP + 6-hydroxymethyl dihydropterin → H+ + AMP + 2-Amino-4-hydroxy-6-hydroxymethyl-7-8-dihydropteridinediphosphate | cytosol | 2.7.6.3 | CU928158_2_158 | -
Dihydroneopterin monophosphate dephosphorylase | Phosphate + Dihydroneopterin ⇌ H2O + Dihydroneopterin phosphate | cytosol | 3.6.1.- | - | -
2-amino-4-hydroxy-6-hydroxymethyldihydropteridine diphosphokinase | ATP + 2-amino-6-[1-hydroxyethyl]-7-methyl-7,8-dihydropterin → 2 H+ + AMP + [1-(2-amino-7-methyl-4-oxo-7,8-dihydro-3H-pteridin-6-yl)]ethyl diphosphate | cytosol | 2.7.6.3 | CU928158_2_158 | -

Subsystem: 6-hydroxymethyl-dihydropterin diphosphate biosynthesis III (Chlamydia)